One subsystem of SRR9274925.asm1 (Gibbons-Lab/2021_microbiome_course_data), a genome-scale metabolic model of an organism or community that the file does not name: 3 reactions and 5 genes.
The model file names no subsystems; reactions are grouped by the subsystem or pathway that their identifiers have in BiGG, VMH, KEGG or MetaCyc, so a group may be only a fragment of its pathway.

- D-Fructose 1-phosphate <=> Dihydroxyacetone phosphate + D-Glyceraldehyde in the cytosol. D Fructose 1 phosphate D glyceraldehyde 3 phosphate lyase (EC 4.1.2.13), encoded by k141_19_22.
- GTP + H+ + D-Mannose 1-phosphate => GDP-D-mannose + Diphosphate in the cytosol. Mannose 1 phosphate guanylyltransferase (EC 2.7.7.13), encoded by k141_12_43 or k141_37_1 or k141_43_96.
- NAD+ + D-Sorbitol => D-Fructose + H+ + NADH in the cytosol. D sorbitol dehydrogenase  D fructose producing (EC 1.1.1.14, 1.1.1.15), encoded by k141_19_25.

Genes: k141_19_22, k141_12_43, k141_37_1, k141_43_96, k141_19_25

Subsystem: Fructose and mannose metabolism